SRR9206214.asm1 (Gibbons-Lab/2021_microbiome_course_data): Folate biosynthesis
Organism: an organism or community that the file does not name
6 reactions and 4 genes.
The model file names no subsystems; reactions are grouped by the subsystem or pathway that their identifiers have in BiGG, VMH, KEGG or MetaCyc, so a group may be only a fragment of its pathway.

reaction | equation | compartment | EC | gene rule | PMID
DACL | 4-aminobenzoate-glutamate + H2O + H+ ⇌ 4-Aminobenzoate + D-Glutamate | cytosol | - | - | -
DHPS: Dihydropteroate synthase | 2 Amino 4 hydroxy 6 hydroxymethyl 7 8 dihydropteridine + 4-Aminobenzoate → Dihydropteroate + H2O | cytosol | - | k141_13_58 | -
DHFOR: Dihydrofolate:NAD+ oxidoreductase | Folate + H+ + NADH → 7,8-Dihydrofolate + NAD+ | cytosol | 1.5.1.3 | k141_37_12 | -
DHNPA_1: Dihydroneopterin aldolase | Dihydroneopterin → 2 Amino 4 hydroxy 6 hydroxymethyl 7 8 dihydropteridine + Glycolaldehyde | cytosol | - | k141_49_250 or k141_56_93 | -
THFOR1: 5,6,7,8-Tetrahydrofolate:NAD+ oxidoreductase | Folate + 2 H+ + 2 NADH → 2 NAD+ + 5,6,7,8-Tetrahydrofolate | cytosol | 1.5.1.3 | k141_37_12 | -
THFOR2: 5,6,7,8-Tetrahydrofolate:NADP+ oxidoreductase | Folate + 2 H+ + 2 NADPH → 2 NADP+ + 5,6,7,8-Tetrahydrofolate | cytosol | 1.5.1.3 | k141_37_12 | -

Genes: k141_37_12, k141_49_250, k141_56_93, k141_13_58